lysine synthesis in an organism or community that the file does not name
Subsystem of Model Exported from COBRA Toolbox (emilpaulitz/PCM), a genome-scale metabolic model of an organism or community that the file does not name. It holds 4 reactions and 4 genes.

1. Tetrahydrodipicolinate synthase (DHDPS_h), EC 4.3.3.7
   Pyruvate + Aspartate 4-semialdehyde + 0.020126 prot_G00578 → H2O, water + H+, proton + (2S,4S)-4-Hydroxy-2,3,4,5-tetrahydrodipicolinate  (chloroplast)
   Genes: ATBla_1_2G44640
   Rhea 34171, 34172; KEGG R10147; MetaNetX MNXR113514

2. DAP aminotransferase (DAPAT_h), EC 2.6.1.83
   H2O, water + Glutamate + H+, proton + 2,3,4,5-Tetrahydrodipicolinate + 0.614898 prot_G01075 → alpha-Ketoglutarate, 2-Oxoglutarate + Diaminopimelate  (chloroplast)
   Genes: ATBla_1_4G40600
   Rhea 23988, 23989; KEGG R07613; MetaNetX MNXR97144

3. DAP decarboxylase (DAPDC_h_EXP_1), EC 4.1.1.20
   H+, proton + meso-Diaminopimelate + 0.794249 prot_G00708 → CO2, carbon dioxide + Lysine  (chloroplast)
   Genes: ATBla_1_3G23470
   Rhea 15101, 15102; KEGG R00451; MetaNetX MNXR190874

4. DAP decarboxylase (DAPDC_h_EXP_2), EC 4.1.1.20
   H+, proton + meso-Diaminopimelate + 0.804402 prot_G01257 → CO2, carbon dioxide + Lysine  (chloroplast)
   Genes: ATBla_1_5G20180
   Rhea 15101, 15102; KEGG R00451; MetaNetX MNXR190874

Genes: ATBla_1_4G40600, ATBla_1_3G23470, ATBla_1_5G20180, ATBla_1_2G44640